Transport, Inner Membrane in an organism or community that the file does not name
Subsystem of M8_S152.asm1 (Gibbons-Lab/2023_cdiff_venturelli), a genome-scale metabolic model of an organism or community that the file does not name. It holds 95 reactions and 35 genes.
The model file names no subsystems; reactions are grouped by the subsystem or pathway that their identifiers have in BiGG, VMH, KEGG or MetaCyc, so a group may be only a fragment of its pathway.

1. 1,2 diacylglycerol transport via flipping (periplasm to cytoplasm, n-C12:0) (12DGR120tipp)
   1,2-Diacyl-sn-glycerol (didodecanoyl, n-C12:0) [periplasm] -> 1,2-Diacyl-sn-glycerol (didodecanoyl, n-C12:0) [cytosol]

2. 1,2 diacylglycerol transport via flipping (periplasm to cytoplasm, n-C14:0) (12DGR140tipp)
   1,2-Diacyl-sn-glycerol (ditetradecanoyl, n-C14:0) [periplasm] -> 1,2-Diacyl-sn-glycerol (ditetradecanoyl, n-C14:0) [cytosol]

3. 1,2 diacylglycerol transport via flipping (periplasm to cytoplasm, n-C16:0) (12DGR160tipp)
   1,2-Diacyl-sn-glycerol (dihexadecanoyl, n-C16:0) [periplasm] -> 1,2-Diacyl-sn-glycerol (dihexadecanoyl, n-C16:0) [cytosol]

4. 1,2 diacylglycerol transport via flipping (periplasm to cytoplasm, n-C18:0) (12DGR180tipp)
   1,2-Diacyl-sn-glycerol (dioctadecanoyl, n-C18:0) [periplasm] -> 1,2-Diacyl-sn-glycerol (dioctadecanoyl, n-C18:0) [cytosol]

5. 1,2 diacylglycerol transport via flipping (periplasm to cytoplasm, n-C18:1) (12DGR181tipp)
   1,2-Diacyl-sn-glycerol (dioctadec-11-enoyl, n-C18:1) [periplasm] -> 1,2-Diacyl-sn-glycerol (dioctadec-11-enoyl, n-C18:1) [cytosol]

6. 2-Acyl-sn-glycero-3-phosphatidate (n-C14:1) transporter via facilitated diffusion (periplasm) (2AGPA141tipp)
   2-tetradec-7-enoyl-sn-glycerol 3-phosphate [periplasm] -> 2-tetradec-7-enoyl-sn-glycerol 3-phosphate [cytosol]

7. 2-Acyl-sn-glycero-3-phosphatidate (n-C16:1) transporter via facilitated diffusion (periplasm) (2AGPA161tipp)
   2-hexadec-9-enoyl-sn-glycerol 3-phosphate [periplasm] -> 2-hexadec-9-enoyl-sn-glycerol 3-phosphate [cytosol]

8. 2-Acyl-sn-glycero-3-phosphoethanolamine (n-C12:0) transporter via facilitated diffusion (periplasm) (2AGPE120tipp)
   2-Acyl-sn-glycero-3-phosphoethanolamine (n-C12:0) [periplasm] -> 2-Acyl-sn-glycero-3-phosphoethanolamine (n-C12:0) [cytosol]

9. 2-Acyl-sn-glycero-3-phosphoethanolamine (n-C14:1) transporter via facilitated diffusion (periplasm) (2AGPE141tipp)
   2-Acyl-sn-glycero-3-phosphoethanolamine (n-C14:1) [periplasm] -> 2-Acyl-sn-glycero-3-phosphoethanolamine (n-C14:1) [cytosol]

10. 2-Acyl-sn-glycero-3-phosphoethanolamine (n-C16:1) transporter via facilitated diffusion (periplasm) (2AGPE161tipp)
   2-Acyl-sn-glycero-3-phosphoethanolamine (n-C16:1) [periplasm] -> 2-Acyl-sn-glycero-3-phosphoethanolamine (n-C16:1) [cytosol]

11. 2-Acyl-sn-glycero-3-phosphoglycerol (n-C12:0) transporter via facilitated diffusion (periplasm) (2AGPG120tipp)
   2-Acyl-sn-glycero-3-phosphoglycerol (n-C12:0) [periplasm] -> 2-Acyl-sn-glycero-3-phosphoglycerol (n-C12:0) [cytosol]

12. 2-Acyl-sn-glycero-3-phosphoglycerol (n-C14:0) transporter via facilitated diffusion (periplasm) (2AGPG140tipp)
   2-Acyl-sn-glycero-3-phosphoglycerol (n-C14:0) [periplasm] -> 2-Acyl-sn-glycero-3-phosphoglycerol (n-C14:0) [cytosol]

13. 2-Acyl-sn-glycero-3-phosphoglycerol (n-C14:1) transporter via facilitated diffusion (periplasm) (2AGPG141tipp)
   2-Acyl-sn-glycero-3-phosphoglycerol (n-C14:1) [periplasm] -> 2-Acyl-sn-glycero-3-phosphoglycerol (n-C14:1) [cytosol]

14. 2-Acyl-sn-glycero-3-phosphoglycerol (n-C16:0) transporter via facilitated diffusion (periplasm) (2AGPG160tipp)
   2-Acyl-sn-glycero-3-phosphoglycerol (n-C16:0) [periplasm] -> 2-Acyl-sn-glycero-3-phosphoglycerol (n-C16:0) [cytosol]

15. 2-Acyl-sn-glycero-3-phosphoglycerol (n-C16:1) transporter via facilitated diffusion (periplasm) (2AGPG161tipp)
   2-Acyl-sn-glycero-3-phosphoglycerol (n-C16:1) [periplasm] -> 2-Acyl-sn-glycero-3-phosphoglycerol (n-C16:1) [cytosol]

16. 2-Acyl-sn-glycero-3-phosphoglycerol (n-C18:0) transporter via facilitated diffusion (periplasm) (2AGPG180tipp)
   2-Acyl-sn-glycero-3-phosphoglycerol (n-C18:0) [periplasm] -> 2-Acyl-sn-glycero-3-phosphoglycerol (n-C18:0) [cytosol]

17. 2-Acyl-sn-glycero-3-phosphoglycerol (n-C18:1) transporter via facilitated diffusion (periplasm) (2AGPG181tipp)
   2-Acyl-sn-glycero-3-phosphoglycerol (n-C18:1) [periplasm] -> 2-Acyl-sn-glycero-3-phosphoglycerol (n-C18:1) [cytosol]

18. AEP transport via ABC system periplasm (AEPabcpp)
   2-Aminoethylphosphonate [periplasm] + ATP [cytosol] + H2O [cytosol] -> 2-Aminoethylphosphonate [cytosol] + ADP [cytosol] + H+ [cytosol] + Phosphate [cytosol]
   Genes: M8_S152_k141_102_155 and M8_S152_k141_102_156

19. D-alanyl-D-alanine (DalaDala) transport via ABC system (periplasm) (ALAALAabcpp)
   D-Alanyl-D-alanine [periplasm] + ATP [cytosol] + H2O [cytosol] -> ADP [cytosol] + D-Alanyl-D-alanine [cytosol] + H+ [cytosol] + Phosphate [cytosol]
   Genes: M8_S152_k141_27_19 or M8_S152_k141_98_158 or (M8_S152_k141_27_19 and M8_S152_k141_98_159) or (M8_S152_k141_98_158 and M8_S152_k141_98_160)

20. L-alanine transport in via proton symport (periplasm) (ALAt2pp)
   L-Alanine [periplasm] + H+ [periplasm] -> L-Alanine [cytosol] + H+ [cytosol]
   Genes: M8_S152_k141_159_35

21. Arginine/agmatine antiport (periplasm) (ARGAGMt7pp)
   Agmatine [cytosol] + L-Arginine [periplasm] <-> Agmatine [periplasm] + L-Arginine [cytosol]
   Genes: M8_S152_k141_38_45

22. L-arginine transport via ABC system (periplasm) (ARGabcpp), EC 3.6.3.21
   L-Arginine [periplasm] + ATP [cytosol] + H2O [cytosol] -> ADP [cytosol] + L-Arginine [cytosol] + H+ [cytosol] + Phosphate [cytosol]
   Genes: M8_S152_k141_128_123 or M8_S152_k141_80_38

23. L-aspartate transport via ABC system (periplasm) (ASPabcpp), EC 3.6.3.21
   L-Aspartate [periplasm] + ATP [cytosol] + H2O [cytosol] -> ADP [cytosol] + L-Aspartate [cytosol] + H+ [cytosol] + Phosphate [cytosol]
   Genes: M8_S152_k141_80_38

24. L-aspartate uptake via facillitated diffusion (ASPtpp)
   L-Aspartate [periplasm] <-> L-Aspartate [cytosol]

25. Transport of (r)-3-hydroxybutanoate [extraorganism-cytosol](passive) (BHBtpp)
   (R)-3-Hydroxybutanoate [periplasm] + H+ [periplasm] -> (R)-3-Hydroxybutanoate [cytosol] + H+ [cytosol]
   Genes: M8_S152_k141_27_71

26. R 3 Hydroxy acid transport diffusion C40   periplasm (RHA40tpp)
   (R)-3-Hydroxybutanoate [periplasm] <-> (R)-3-Hydroxybutanoate [cytosol]

27. Cellobiose transport via PEPPyr PTS (CELBpts)
   Cellobiose [extracellular space] + Phosphoenolpyruvate [cytosol] -> 6-Phospho-beta-D-glucosyl-(1,4)-D-glucose [cytosol] + Pyruvate [cytosol]
   Genes: M8_S152_k141_124_57 or M8_S152_k141_124_62 or (M8_S152_k141_124_59 and M8_S152_k141_124_60 and M8_S152_k141_28_38)

28. L-Cysteinylglycine (Cys-Gly) transport via ABC system (periplasm) (CGLYabcpp)
   ATP [cytosol] + Cys Gly [periplasm] + H2O [cytosol] -> ADP [cytosol] + Cys Gly [cytosol] + H+ [cytosol] + Phosphate [cytosol]
   Genes: M8_S152_k141_27_19 or M8_S152_k141_98_158 or (M8_S152_k141_27_19 and M8_S152_k141_98_159)

29. Choline transport via ABC system (periplasm) (CHLabcpp)
   ATP [cytosol] + Choline [periplasm] + H2O [cytosol] -> ADP [cytosol] + Choline [cytosol] + H+ [cytosol] + Phosphate [cytosol]
   Genes: M8_S152_k141_124_20 or M8_S152_k141_27_52

30. CO2 transporter via diffusion (periplasm) (CO2tpp)
   CO2 [periplasm] <-> CO2 [cytosol]
   Genes: none (spontaneous)

31. Creatine transport via proton symport  reversible  periplasm (CREATtpp)
   Creatine cytosol [periplasm] + H+ [periplasm] -> Creatine cytosol [cytosol] + H+ [cytosol]

32. L-carnitine transport via ABC system (periplasm) (CRNabcpp)
   ATP [cytosol] + L-Carnitine [periplasm] + H2O [cytosol] -> ADP [cytosol] + L-Carnitine [cytosol] + H+ [cytosol] + Phosphate [cytosol]
   Genes: M8_S152_k141_124_20

33. Cyanate transport via proton symport  periplasm (CYANt2pp)
   Hydrogen cyanide [periplasm] + H+ [periplasm] -> Hydrogen cyanide [cytosol] + H+ [cytosol]

34. Co transport via diffusion (periplasm to cytosol) (Cotpp)
   Carbon monoxide [periplasm] <-> Carbon monoxide [cytosol]
   Genes: none (spontaneous)

35. D-alanine transport in via proton symport (periplasm) (DALAt2pp)
   D-Alanine [periplasm] + H+ [periplasm] -> D-Alanine [cytosol] + H+ [cytosol]

36. M-diaminopimelic acid ABC transport (periplasm) (DAPabcpp)
   Meso-2,6-Diaminoheptanedioate [periplasm] + ATP [cytosol] + H2O [cytosol] -> Meso-2,6-Diaminoheptanedioate [cytosol] + ADP [cytosol] + H+ [cytosol] + Phosphate [cytosol]
   Genes: M8_S152_k141_159_119

37. 1-deoxy-d-xyluose transport (DXYLUDtpp)
   1-deoxy-D-xylulose [periplasm] + H+ [periplasm] -> 1-deoxy-D-xylulose [cytosol] + H+ [cytosol]

38. L-glutamine transport via ABC system (periplasm) (GLNabcpp), EC 3.6.3.21
   ATP [cytosol] + L-Glutamine [periplasm] + H2O [cytosol] -> ADP [cytosol] + L-Glutamine [cytosol] + H+ [cytosol] + Phosphate [cytosol]
   Genes: M8_S152_k141_128_123 or (M8_S152_k141_128_123 and M8_S152_k141_43_53)

39. L-glutamate transport via ABC system (periplasm) (GLUabcpp), EC 3.6.3.21
   ATP [cytosol] + L-Glutamate [periplasm] + H2O [cytosol] -> ADP [cytosol] + L-Glutamate [cytosol] + H+ [cytosol] + Phosphate [cytosol]
   Genes: M8_S152_k141_80_38

40. Glycine betaine transport via ABC system (periplasm) (GLYBabcpp)
   ATP [cytosol] + Glycine betaine [periplasm] + H2O [cytosol] -> ADP [cytosol] + Glycine betaine [cytosol] + H+ [cytosol] + Phosphate [cytosol]
   Genes: M8_S152_k141_124_20 or M8_S152_k141_27_52

41. Guanine transport in via proton symport (periplasm) (GUAt2pp)
   Guanine [periplasm] + H+ [periplasm] -> Guanine [cytosol] + H+ [cytosol]
   Genes: M8_S152_k141_98_191

42. Guanine transport via diffusion (periplasm) (GUAtpp)
   Guanine [periplasm] <-> Guanine [cytosol]

43. H2O transport via diffusion (periplasm) (H2Otpp)
   H2O [periplasm] <-> H2O [cytosol]
   Genes: none (spontaneous)

44. L-histidine transport via ABC system (periplasm) (HISabcpp), EC 3.6.3.21
   ATP [cytosol] + H2O [cytosol] + L-Histidine [periplasm] -> ADP [cytosol] + H+ [cytosol] + L-Histidine [cytosol] + Phosphate [cytosol]
   Genes: M8_S152_k141_80_38

45. Hypoxanthine transport in via proton symport (periplasm) (HXANt2pp)
   H+ [periplasm] + Hypoxanthine [periplasm] -> H+ [cytosol] + Hypoxanthine [cytosol]
   Genes: M8_S152_k141_98_191

46. Hypoxanthine transport (periplasm) (HYXNtpp)
   Hypoxanthine [periplasm] <-> Hypoxanthine [cytosol]

47. L-isoleucine transport via ABC system (periplasm) (ILEabcpp)
   ATP [cytosol] + H2O [cytosol] + L-Isoleucine [periplasm] -> ADP [cytosol] + H+ [cytosol] + L-Isoleucine [cytosol] + Phosphate [cytosol]
   Genes: M8_S152_k141_80_38

48. L-isoleucine reversible transport via proton symport (periplasm) (ILEt2rpp)
   H+ [periplasm] + L-Isoleucine [periplasm] -> H+ [cytosol] + L-Isoleucine [cytosol]
   Genes: M8_S152_k141_4_26 or M8_S152_k141_98_189

49. L-alanyl-L-glutamate transport in via proton symport (periplasm) (LALALGLUtpp)
   L-alanine-L-glutamate [periplasm] + H+ [periplasm] -> L-alanine-L-glutamate [cytosol] + H+ [cytosol]
   Genes: M8_S152_k141_159_33 or M8_S152_k141_159_35

50. L-leucine transport via ABC system (periplasm) (LEUabcpp)
   ATP [cytosol] + H2O [cytosol] + L-Leucine [periplasm] -> ADP [cytosol] + H+ [cytosol] + L-Leucine [cytosol] + Phosphate [cytosol]
   Genes: M8_S152_k141_80_38

51. L-leucine reversible transport via proton symport (periplasm) (LEUt2rpp)
   H+ [periplasm] + L-Leucine [periplasm] -> H+ [cytosol] + L-Leucine [cytosol]
   Genes: M8_S152_k141_4_26 or M8_S152_k141_98_189

52. 2-O-alpha-mannosyl-D-glycerate transport via PEP:Pyr PTS (periplasm) (MANGLYCptspp)
   2(alpha-D-Mannosyl)-D-glycerate [periplasm] + Phosphoenolpyruvate [cytosol] -> 2(alpha-D-Mannosyl-6-phosphate)-D-glycerate [cytosol] + Pyruvate [cytosol]
   Genes: M8_S152_k141_147_120

53. L-methionine transport via ABC system (periplasm) (METabcpp)
   ATP [cytosol] + H2O [cytosol] + L-Methionine [periplasm] -> ADP [cytosol] + H+ [cytosol] + L-Methionine [cytosol] + Phosphate [cytosol]
   Genes: M8_S152_k141_5_195 or M8_S152_k141_80_15 or M8_S152_k141_80_38

54. Nitrate transport via ABC system (periplasm) (NO3abcpp), EC 3.6.3.26
   ATP [cytosol] + H2O [cytosol] + Nitrate [periplasm] -> ADP [cytosol] + H+ [cytosol] + Nitrate [cytosol] + Phosphate [cytosol]
   Genes: M8_S152_k141_7_1 or (M8_S152_k141_128_244 and M8_S152_k141_7_1)

55. Phosphatidate transport via ABC system (n-C12:0, periplasm) (PA120abcpp)
   ATP [cytosol] + H2O [cytosol] + 1,2-didodecanoyl-sn-glycerol 3-phosphate [cytosol] -> ADP [cytosol] + H+ [cytosol] + 1,2-didodecanoyl-sn-glycerol 3-phosphate [periplasm] + Phosphate [cytosol]
   Genes: M8_S152_k141_38_125

56. Phosphatidate transport via ABC system (n-C14:0, periplasm) (PA140abcpp)
   ATP [cytosol] + H2O [cytosol] + 1,2-ditetradecanoyl-sn-glycerol 3-phosphate [cytosol] -> ADP [cytosol] + H+ [cytosol] + 1,2-ditetradecanoyl-sn-glycerol 3-phosphate [periplasm] + Phosphate [cytosol]
   Genes: M8_S152_k141_38_125

57. Phosphatidate transport via ABC system (n-C14:1, periplasm) (PA141abcpp)
   ATP [cytosol] + H2O [cytosol] + 1,2-ditetradec-7-enoyl-sn-glycerol 3-phosphate [cytosol] -> ADP [cytosol] + H+ [cytosol] + 1,2-ditetradec-7-enoyl-sn-glycerol 3-phosphate [periplasm] + Phosphate [cytosol]
   Genes: M8_S152_k141_38_125

58. Phosphatidate transport via ABC system (n-C16:0, periplasm) (PA160abcpp)
   ATP [cytosol] + H2O [cytosol] + 1,2-dihexadecanoyl-sn-glycerol 3-phosphate [cytosol] -> ADP [cytosol] + H+ [cytosol] + 1,2-dihexadecanoyl-sn-glycerol 3-phosphate [periplasm] + Phosphate [cytosol]
   Genes: M8_S152_k141_38_125

59. Phosphatidate transport via ABC system (n-C16:1, periplasm) (PA161abcpp)
   ATP [cytosol] + H2O [cytosol] + 1,2-dihexadec-9-enoyl-sn-glycerol 3-phosphate [cytosol] -> ADP [cytosol] + H+ [cytosol] + 1,2-dihexadec-9-enoyl-sn-glycerol 3-phosphate [periplasm] + Phosphate [cytosol]
   Genes: M8_S152_k141_38_125

60. Phosphatidate transport via ABC system (n-C18:0, periplasm) (PA180abcpp)
   ATP [cytosol] + H2O [cytosol] + 1,2-dioctadecanoyl-sn-glycerol 3-phosphate [cytosol] -> ADP [cytosol] + H+ [cytosol] + 1,2-dioctadecanoyl-sn-glycerol 3-phosphate [periplasm] + Phosphate [cytosol]
   Genes: M8_S152_k141_38_125

61. Phosphatidate transport via ABC system (n-C18:1, periplasm) (PA181abcpp)
   ATP [cytosol] + H2O [cytosol] + 1,2-dioctadec-11-enoyl-sn-glycerol 3-phosphate [cytosol] -> ADP [cytosol] + H+ [cytosol] + 1,2-dioctadec-11-enoyl-sn-glycerol 3-phosphate [periplasm] + Phosphate [cytosol]
   Genes: M8_S152_k141_38_125

62. Phosphatidylethanolamine transport via ABC system (n-C12:0, periplasm) (PE120abcpp)
   ATP [cytosol] + H2O [cytosol] + Phosphatidylethanolamine (didodecanoyl, n-C12:0) [cytosol] -> ADP [cytosol] + H+ [cytosol] + Phosphatidylethanolamine (didodecanoyl, n-C12:0) [periplasm] + Phosphate [cytosol]
   Genes: M8_S152_k141_38_125

63. Phosphatidylethanolamine transport via ABC system (n-C14:1, periplasm) (PE141abcpp)
   ATP [cytosol] + H2O [cytosol] + Phosphatidylethanolamine (ditetradec-7-enoyl, n-C14:1) [cytosol] -> ADP [cytosol] + H+ [cytosol] + Phosphatidylethanolamine (ditetradec-7-enoyl, n-C14:1) [periplasm] + Phosphate [cytosol]
   Genes: M8_S152_k141_38_125

64. Phosphatidylethanolamine transport via ABC system (n-C16:1, periplasm) (PE161abcpp)
   ATP [cytosol] + H2O [cytosol] + Phosphatidylethanolamine (dihexadec-9enoyl, n-C16:1) [cytosol] -> ADP [cytosol] + H+ [cytosol] + Phosphatidylethanolamine (dihexadec-9enoyl, n-C16:1) [periplasm] + Phosphate [cytosol]
   Genes: M8_S152_k141_38_125

65. Phosphatidylglycerol transport via ABC system (n-C12:0, periplasm) (PG120abcpp)
   ATP [cytosol] + H2O [cytosol] + Phosphatidylglycerol (didodecanoyl, n-C12:0) [cytosol] -> ADP [cytosol] + H+ [cytosol] + Phosphatidylglycerol (didodecanoyl, n-C12:0) [periplasm] + Phosphate [cytosol]
   Genes: M8_S152_k141_38_125

66. Phosphatidylglycerol transport via ABC system (n-C14:0, periplasm) (PG140abcpp)
   ATP [cytosol] + H2O [cytosol] + Phosphatidylglycerol (ditetradecanoyl, n-C14:0) [cytosol] -> ADP [cytosol] + H+ [cytosol] + Phosphatidylglycerol (ditetradecanoyl, n-C14:0) [periplasm] + Phosphate [cytosol]
   Genes: M8_S152_k141_38_125

67. Phosphatidylglycerol transport via ABC system (n-C14:1, periplasm) (PG141abcpp)
   ATP [cytosol] + H2O [cytosol] + Phosphatidylglycerol (ditetradec-7-enoyl, n-C14:1) [cytosol] -> ADP [cytosol] + H+ [cytosol] + Phosphatidylglycerol (ditetradec-7-enoyl, n-C14:1) [periplasm] + Phosphate [cytosol]
   Genes: M8_S152_k141_38_125

68. Phosphatidylglycerol transport via ABC system (n-C16:0, periplasm) (PG160abcpp)
   ATP [cytosol] + H2O [cytosol] + Phosphatidylglycerol (dihexadecanoyl, n-C16:0) [cytosol] -> ADP [cytosol] + H+ [cytosol] + Phosphatidylglycerol (dihexadecanoyl, n-C16:0) [periplasm] + Phosphate [cytosol]
   Genes: M8_S152_k141_38_125

69. Phosphatidylglycerol transport via ABC system (n-C16:1, periplasm) (PG161abcpp)
   ATP [cytosol] + H2O [cytosol] + Phosphatidylglycerol (dihexadec-9-enoyl, n-C16:1) [cytosol] -> ADP [cytosol] + H+ [cytosol] + Phosphatidylglycerol (dihexadec-9-enoyl, n-C16:1) [periplasm] + Phosphate [cytosol]
   Genes: M8_S152_k141_38_125

70. Phosphatidylglycerol transport via ABC system (n-C18:0, periplasm) (PG180abcpp)
   ATP [cytosol] + H2O [cytosol] + Phosphatidylglycerol (dioctadecanoyl, n-C18:0) [cytosol] -> ADP [cytosol] + H+ [cytosol] + Phosphatidylglycerol (dioctadecanoyl, n-C18:0) [periplasm] + Phosphate [cytosol]
   Genes: M8_S152_k141_38_125

71. Phosphatidylglycerol transport via ABC system (n-C18:1, periplasm) (PG181abcpp)
   ATP [cytosol] + H2O [cytosol] + Phosphatidylglycerol (dioctadec-11-enoyl, n-C18:1) [cytosol] -> ADP [cytosol] + H+ [cytosol] + Phosphatidylglycerol (dioctadec-11-enoyl, n-C18:1) [periplasm] + Phosphate [cytosol]
   Genes: M8_S152_k141_38_125

72. Phosphate transport in via three Na+ symporter (periplasm) (PIt7ipp)
   3 Sodium [periplasm] + Phosphate [periplasm] -> 3 Sodium [cytosol] + Phosphate [cytosol]

73. L-proline transport via ABC system (periplasm) (PROabcpp)
   ATP [cytosol] + H2O [cytosol] + L-Proline [periplasm] -> ADP [cytosol] + H+ [cytosol] + Phosphate [cytosol] + L-Proline [cytosol]
   Genes: M8_S152_k141_124_20 or M8_S152_k141_80_38

74. Putrescine transport via ABC system (periplasm) (PTRCabcpp), EC 3.6.3.31
   ATP [cytosol] + H2O [cytosol] + Putrescine [periplasm] -> ADP [cytosol] + H+ [cytosol] + Phosphate [cytosol] + Putrescine [cytosol]
   Genes: M8_S152_k141_36_49 or M8_S152_k141_80_38

75. R 3 Hydroxy acid transport diffusion C100   periplasm (RHA100tpp)
   3 hydroxydecanoic acid [periplasm] <-> 3 hydroxydecanoic acid [cytosol]

76. R 3 Hydroxy acid transport diffusion C101   periplasm (RHA101tpp)
   3 Hydroxy 4Z decenic acid [periplasm] <-> 3 Hydroxy 4Z decenic acid [cytosol]

77. Salmochelin S4 transport via ABC system periplasm (SALCHS4abcpp)
   ATP [cytosol] + H2O [cytosol] + Salmochelin-S4 [cytosol] -> ADP [cytosol] + H+ [cytosol] + Phosphate [cytosol] + Salmochelin-S4 [periplasm]

78. Sulfite transport via ABC system (periplasm) (SO3abcpp)
   ATP [cytosol] + H2O [cytosol] + Sulfite [periplasm] -> ADP [cytosol] + H+ [cytosol] + Phosphate [cytosol] + Sulfite [cytosol]
   Genes: M8_S152_k141_124_20 or M8_S152_k141_43_53

79. Thiocyanate transport via diffusion  periplasm to periplasm (TCYNTtpp)
   Thiocyanate [periplasm] <-> Thiocyanate [cytosol]
   Genes: none (spontaneous)

80. L-valine transport via ABC system (periplasm) (VALabcpp)
   ATP [cytosol] + H2O [cytosol] + L-Valine [periplasm] -> ADP [cytosol] + H+ [cytosol] + Phosphate [cytosol] + L-Valine [cytosol]
   Genes: M8_S152_k141_80_38

81. L-valine reversible transport via proton symport (periplasm) (VALt2rpp)
   H+ [periplasm] + L-Valine [periplasm] -> H+ [cytosol] + L-Valine [cytosol]
   Genes: M8_S152_k141_4_26 or M8_S152_k141_98_189

82. Cadmium (Cd+2) transport out via proton antiport (periplasm) (CD2t4pp)
   Cadmium [cytosol] + H+ [periplasm] + Potassium [periplasm] -> Cadmium [periplasm] + H+ [cytosol] + Potassium [cytosol]
   Genes: M8_S152_k141_123_115

83. Ammonium transport out via K+ antiport (periplasm) (NH4t4pp)
   Potassium [cytosol] + Ammonium [periplasm] -> Potassium [periplasm] + Ammonium [cytosol]

84. Cobalt transport out via proton antiporter (periplasm) (COBALTt4pp)
   Co2+ [cytosol] + H+ [periplasm] + Potassium [periplasm] -> Co2+ [periplasm] + H+ [cytosol] + Potassium [cytosol]
   Genes: M8_S152_k141_123_115

85. Iron(II) transport out via antiport (periplasm) (FE2t4pp)
   Fe2+ [cytosol] + H+ [periplasm] + Potassium [periplasm] -> Fe2+ [periplasm] + H+ [cytosol] + Potassium [cytosol]
   Genes: M8_S152_k141_123_115

86. Nickel transport out via antiport (periplasm) (NI2t4pp)
   H+ [periplasm] + Potassium [periplasm] + Nickel [cytosol] -> H+ [cytosol] + Potassium [cytosol] + Nickel [periplasm]
   Genes: M8_S152_k141_123_115

87. Zinc transport out via antiport (periplasm) (ZN2t4pp)
   H+ [periplasm] + Potassium [periplasm] + Zinc [cytosol] -> H+ [cytosol] + Potassium [cytosol] + Zinc [periplasm]
   Genes: M8_S152_k141_123_115

88. Chromate transport via ABC system (periplasm) (CRO4abcpp)
   ATP [cytosol] + Chromate [periplasm] + H2O [cytosol] -> ADP [cytosol] + Chromate [cytosol] + H+ [cytosol] + Phosphate [cytosol]
   Genes: M8_S152_k141_124_20 or M8_S152_k141_43_53

89. Chromate transport out via proton antiport (cytoplasm to periplasm) (CRO4t3pp)
   Chromate [cytosol] + H+ [periplasm] -> Chromate [periplasm] + H+ [cytosol]

90. L-cysteine export via ABC system (cytoplasm to periplasm) (CYSabc2pp), EC 3.6.3.21
   ATP [cytosol] + L-Cysteine [cytosol] + H2O [cytosol] -> ADP [cytosol] + L-Cysteine [periplasm] + H+ [cytosol] + Phosphate [cytosol]
   Genes: M8_S152_k141_147_110

91. L-cysteine uptake via ABC system (periplasm) (CYSabcpp), EC 3.6.3.21
   ATP [cytosol] + L-Cysteine [periplasm] + H2O [cytosol] -> ADP [cytosol] + L-Cysteine [cytosol] + H+ [cytosol] + Phosphate [cytosol]
   Genes: M8_S152_k141_159_121 or (M8_S152_k141_159_119 and M8_S152_k141_159_121)

92. Glutathione export via ABC system (cytoplasm to periplasm) (GTHRDabc2pp)
   ATP [cytosol] + Reduced glutathione [cytosol] + H2O [cytosol] -> ADP [cytosol] + Reduced glutathione [periplasm] + H+ [cytosol] + Phosphate [cytosol]
   Genes: M8_S152_k141_147_110

93. Reduced glutathione via ABC system (periplasm) (GTHRDabcpp)
   ATP [cytosol] + Reduced glutathione [periplasm] + H2O [cytosol] -> ADP [cytosol] + Reduced glutathione [cytosol] + H+ [cytosol] + Phosphate [cytosol]
   Genes: M8_S152_k141_98_159 or (M8_S152_k141_27_19 and M8_S152_k141_98_159)

94. Protoheme transport via ABC system  periplasm to cytosol (PHEME2abcpp)
   ATP [cytosol] + H2O [cytosol] + Protoheme [periplasm] -> ADP [cytosol] + H+ [cytosol] + Protoheme [cytosol] + Phosphate [cytosol]
   Genes: M8_S152_k141_147_212

95. Protoheme transport via ABC system (periplasm) (PHEMEabcpp), EC 3.6.3.41
   ATP [cytosol] + H2O [cytosol] + Protoheme [cytosol] -> ADP [cytosol] + H+ [cytosol] + Protoheme [periplasm] + Phosphate [cytosol]

Genes: M8_S152_k141_102_155, M8_S152_k141_102_156, M8_S152_k141_27_19, M8_S152_k141_98_158, M8_S152_k141_98_159, M8_S152_k141_98_160, M8_S152_k141_159_35, M8_S152_k141_38_45, M8_S152_k141_128_123, M8_S152_k141_80_38, M8_S152_k141_27_71, M8_S152_k141_123_115, M8_S152_k141_124_57, M8_S152_k141_124_62, M8_S152_k141_124_59, M8_S152_k141_124_60, M8_S152_k141_28_38, M8_S152_k141_124_20, M8_S152_k141_27_52, M8_S152_k141_43_53, M8_S152_k141_147_110, M8_S152_k141_159_121, M8_S152_k141_159_119, M8_S152_k141_98_191, M8_S152_k141_4_26, M8_S152_k141_98_189, M8_S152_k141_159_33, M8_S152_k141_147_120, M8_S152_k141_5_195, M8_S152_k141_80_15, M8_S152_k141_7_1, M8_S152_k141_128_244, M8_S152_k141_38_125, M8_S152_k141_147_212, M8_S152_k141_36_49